Leaf405 (apachecolab/GEM-Generation-Pipeline): Purine synthesis
Organism: an organism or community that the file does not name
12 reactions and 10 genes.

reaction | equation | compartment | EC | gene rule | PMID
Adenylsuccinate lyase | N6-(1,2-Dicarboxyethyl)-AMP <-> AMP + Fumarate | cytosol | 4.3.2.2 | WP_055980277.1 | -
Adenylosuccinate lyase | (S)-2-[5-Amino-1-(5-phospho-D-ribosyl)imidazole-4-carboxamido]succinate <-> 5-Amino-1-(5-Phospho-D-ribosyl)imidazole-4-carboxamide + Fumarate | cytosol | 4.3.2.2 | WP_055980277.1 | -
Phosphoribosylaminoimidazolecarboxamide formyltransferase | 10-Formyltetrahydrofolate + 5-Amino-1-(5-Phospho-D-ribosyl)imidazole-4-carboxamide <-> 5-Formamido-1-(5-phospho-D-ribosyl)imidazole-4-carboxamide + 5,6,7,8-Tetrahydrofolate | cytosol | 2.1.2.3 | WP_055980005.1 | -
IMP cyclohydrolase | H_2O + IMP <-> 5-Formamido-1-(5-phospho-D-ribosyl)imidazole-4-carboxamide | cytosol | 2.1.2.3, 3.5.4.10 | WP_055980005.1 | -
Phosphoribosylglycinamide formyltransferase | 10-Formyltetrahydrofolate + N1-(5-Phospho-D-ribosyl)glycinamide <-> N2-Formyl-N1-(5-phospho-D-ribosyl)glycinamide + H+ + 5,6,7,8-Tetrahydrofolate | cytosol | 2.1.2.2 | WP_055980008.1 | -
Phosphoribosylformylglycinamidine synthase | ATP + N2-Formyl-N1-(5-phospho-D-ribosyl)glycinamide + L-Glutamine + H_2O -> ADP + 2-(Formamido)-N1-(5-phospho-D-ribosyl)acetamidine + L-Glutamate + 2 H+ + Phosphate | cytosol | 6.3.5.3 | WP_055980283.1 | -
Phosphoribosylaminoimidazole synthase | ATP + 2-(Formamido)-N1-(5-phospho-D-ribosyl)acetamidine -> ADP + 5-amino-1-(5-phospho-D-ribosyl)imidazole + H+ + Phosphate | cytosol | 6.3.3.1 | WP_055980012.1 | -
Phosphoribosylaminoimidazole carboxylase | 5-amino-1-(5-phospho-D-ribosyl)imidazole + CO_2 <-> 5-amino-1-(5-phospho-D-ribosyl)imidazole-4-carboxylate + H+ | cytosol | 4.1.1.21 | WP_055980735.1 and WP_055980739.1 | -
Phosphoribosylaminoimidazolesuccinocarboxamide synthase | 5-amino-1-(5-phospho-D-ribosyl)imidazole-4-carboxylate + L-Aspartate + ATP -> (S)-2-[5-Amino-1-(5-phospho-D-ribosyl)imidazole-4-carboxamido]succinate + ADP + H+ + Phosphate | cytosol | 6.3.2.6 | WP_055987048.1 | -
Glutamine phosphoribosyldiphosphate amidotransferase | L-Glutamine + H_2O + 5-Phospho-alpha-D-ribose 1-diphosphate -> L-Glutamate + Diphosphate + 5-Phospho-beta-D-ribosylamine | cytosol | 2.4.2.14 | WP_055987052.1 | -
Phosphoribosylglycinamide synthase | ATP + Glycine + 5-Phospho-beta-D-ribosylamine <-> ADP + N1-(5-Phospho-D-ribosyl)glycinamide + H+ + Phosphate | cytosol | 6.3.4.13 | WP_055980003.1 | -
GAR transformylase-T | ATP + Formate + N1-(5-Phospho-D-ribosyl)glycinamide -> ADP + N2-Formyl-N1-(5-phospho-D-ribosyl)glycinamide + H+ + Phosphate | cytosol | 2.1.2.- | WP_055980008.1 | -